Lysine degradation in Chromohalobacter israelensis DSM 3043
Subsystem of KBase model GCF_000055785.1, a genome-scale metabolic model of Chromohalobacter israelensis DSM 3043. It holds 4 reactions and 3 genes.
The model file names no subsystems; reactions are grouped by the subsystem or pathway that their identifiers have in BiGG, VMH, KEGG or MetaCyc, so a group may be only a fragment of its pathway.

1. 6-Amino-2-oxohexanoate cyclation
   2-Oxo-6-aminocaproate → H2O + H+ + delta1-Piperideine-2-carboxylate  (cytosol)

2. L-Lysine 2,3-aminomutase, EC 5.4.3.2
   L-Lysine ⇌ L-beta-Lysine  (cytosol)
   Genes: epmB [CSAL_RS12830]

3. 5-Aminopentanamide amidohydrolase, EC 3.5.1.30
   H2O + 5-Aminopentanamide → NH3 + 5-Aminopentanoate  (cytosol)
   Genes: CSAL_RS14385

4. N6-(L-1,3-Dicarboxypropyl)-L-lysine:NAD+ oxidoreductase, EC 1.5.1.9
   H2O + NAD + Saccharopine ⇌ NADH + L-Glutamate + H+ + 2-Aminoadipate 6-semialdehyde  (cytosol)
   Genes: CSAL_RS03935